iCN718 strain model 470.1575: Extracellular exchange
Organism: Acinetobacter baumannii strain 470.1575
119 reactions.

Boundary reactions, extracellular space, both ways: CO2; Sodium; Nitrite; O2; H+; Maltose C12H22O11; D-Fructose; D-Glucose; D Gluconate C6H11O7; D-Mannitol; N-Acetyl-D-glucosamine; Sucrose C12H22O11; Trehalose; D-Glycerate 2-phosphate; 3-Phospho-D-glycerate; Acetate; 2-Oxoglutarate; Citrate; Formate; Fumarate; Succinate; Isocitrate; L-Malate; Glycolate C2H3O3; Nitrate; Phosphate; Sulfate; L-Alanine; L-Arginine; L-Asparagine; L-Aspartate; L-Cysteine; D-Alanine; D-Glutamate; L-Glutamine; L-Glutamate; Glycine; L-Histidine; L-Isoleucine; L-Leucine; L-Lysine; L-Methionine; L-Phenylalanine; L-Proline; L-Serine; L-Threonine; L-Tryptophan; L-Tyrosine; L-Valine; D-Serine; Ornithine; Putrescine; Spermidine; Urea CH4N2O; Choline C5H14NO; Adenosine; Cytidine; Deoxyadenosine; Deoxycytidine; Deoxyguanosine; Thymidine C10H14N2O5; Deoxyuridine; Guanosine; Uridine; Cytosine; Xanthine; Uracil; Taurine C2H7NO3S; Ethanolamine; Glycine betaine; Benzoate; Ammonium; Chloride; Magnesium; H2O; L-Arabinose; D-Glucarate; D-Galactose; D-Mannose; Galactitol; D-Sorbitol; Glycerol; L-Fucose; D-Gluconate; Glycerol 3-phosphate; D-Xylose; L-Lactate; D-Glucose 6-phosphate; D-Ribose; L-Rhamnose; Melibiose C12H22O11; D-Aspartate; D-Glucosamine; 1,3-Propanediol; 2-Oxobutanoate; L-tartrate; D-Glucose 1-phosphate; D-Fructose 6-phosphate; Beta Methylglucoside C7H14O6; Ribitol; Maltotriose C18H32O16; Myo-Inositol; Propionate (n-C3:0); D-Galactarate; Glyoxylate; Inosine; Gly glu L C7H11N2O5; Acetoacetate; N-Acetyl-D-mannosamine; D-Malate; 4 Hydroxyphenylacetic acid C8H8O3; 3 Hydroxyphenylacetic acid C8H8O3; Tyramine; D-Allose; L-Lyxose; Pyruvate; D-Galacturonate; Phenethylamine; Lactose C12H22O11.